Toluene degradation in Listeria monocytogenes serotype 4b str. 02-1289
Subsystem of 1196172.3 (emmamglass/PATHGENN), a genome-scale metabolic model of Listeria monocytogenes serotype 4b str. 02-1289. It holds 3 reactions and 2 genes.
The model file names no subsystems; reactions are grouped by the subsystem or pathway that their identifiers have in BiGG, VMH, KEGG or MetaCyc, so a group may be only a fragment of its pathway.
Identifiers like llu:AKJ09_01258 are KEGG genes, often of other species, which seem to stand in for this genome's matching genes.

- 2-Chloro-5-methyl-cis-dienelactone + H2O ⇌ 2-Chloro-5-methylmaleylacetate + H+ in the cytosol. Dienelactone Hydrolase (EC 3.1.1.45), encoded by llu:AKJ09_01258 or chiz:HQ393_15120.
- 3-Chloro-2-methylmaleylacetate + H+ → 3-Chloro-2-methyldienelactone + H2O in the cytosol. Dienelactone Hydrolase (EC 3.1.1.45), encoded by llu:AKJ09_01258 or chiz:HQ393_15120.
- H2O + NADP + p-Hydroxybenzaldehyde → NADPH + 2 H+ + 4-Hydroxybenzoate in the cytosol. 4-Hydroxybenzaldehyde:NADP+ oxidoreductase (EC 1.2.1.7), no gene assigned.